One subsystem of AGORA2 Enterococcus faecalis B2255, a genome-scale metabolic model of Enterococcus faecalis B2255, version 2.01: 64 reactions and 29 genes.

1. CDP-glycerol polyglycerophosphate glycerophosphotransferase
   N-Acetyl-beta-D-mannosaminyl-1,4-N-acetyl-D- glucosaminyldiphosphoundecaprenol + 45 CDPglycerol <-> 45 CMP + 45 H+ + Prenol-45n teichoic acid  (cytosol)
   Genes: S9S_RS10240 and S9S_RS16325

2. D-alanine-polyphosphoribitol ligase
   45 D-alanine + 45 ATP + Prenol-45n teichoic acid -> 45 AMP + 45 H2O + 45 Diphosphate + Prenol-45n teichoic acid-alanine substituted  (cytosol)
   Genes: S9S_RS17325 and S9S_RS17330 and S9S_RS17335 and S9S_RS17320

3. Teichoic acid D-alanine substituted export
   Peptidoglycan polymer (n-1 subunits) + Prenol-45n teichoic acid-alanine substituted <-> glycerol teichoic acid (n=45), linked, D-ala substituted + Undecaprenyl phosphate  (cytosol)
   Genes: (S9S_RS15095 or S9S_RS16290) and (S9S_RS15100 or S9S_RS16285)

4. UDP-N-acetylglucosamine:undecaprenylphosphate N-acetylglucosamine -1-phosphate transferase, EC 2.7.8.33
   UDP-N-acetyl-alpha-D-glucosamine(2-) + Undecaprenyl phosphate -> UMP + Undecaprenyl diphospho N-acetyl-glucosamine  (cytosol)
   Genes: S9S_RS15160

5. Minor teichoic acid synthesis (n=30)
   H2O + 30 UDP-N-acetyl-D-galactosamine(2-) + 30 UDPglucose <-> minor teichoic acid (acetylgalactosamine glucose phosphate, n=30) + 30 UDP + 30 UMP  (cytosol)

6. phospho-N-acetylmuramoyl-pentapeptide-transferase (gamma-glutamate), EC 2.7.8.13
   UDP-N-acetylmuramoyl-L-alanyl-gamma-D-glutamyl-L-lysyl-D-alanyl-D-alanine + Undecaprenyl phosphate -> Undecaprenyl-diphospho-N-acetylmuramoyl-L-alanyl-gamma-D-glutamyl-L-lysyl-D-alanyl-D-alanine + UMP  (cytosol)
   Genes: S9S_RS09260

7. UDP-N-acetylglucosamine-N-acetylmuramyl-(pentapeptide)pyrophosphoryl-undecaprenol N-acetylglucosamine transferase, EC 2.4.1.227
   Undecaprenyl-diphospho-N-acetylmuramoyl-L-alanyl-gamma-D-glutamyl-L-lysyl-D-alanyl-D-alanine + UDP-N-acetyl-alpha-D-glucosamine(2-) -> H+ + Undecaprenyl-diphospho-N-acetylmuramoyl-(N-acetylglucosamine)-L-alanyl-gamma-D-glutamyl-L-lysyl-D-alanyl-D-alanine + UDP  (cytosol)
   Genes: S9S_RS09270

8. glutamine synthetase (uaaGgla), EC 6.3.1.2
   ATP + Ammonium + Undecaprenyl-diphospho-N-acetylmuramoyl-(N-acetylglucosamine)-L-alanyl-gamma-D-glutamyl-L-lysyl-D-alanyl-D-alanine -> ADP + H+ + phosphate + Undecaprenyl-diphospho-N-acetylmuramoyl-(N-acetylglucosamine)-L-alanyl-D-isoglutaminyl-L-lysyl-D-alanyl-D-alanine  (cytosol)
   Genes: S9S_RS14980

9. phospho-N-acetylmuramoyl-pentapeptide-transferase (meso-2,6-diaminopimelate), EC 2.7.8.13
   Undecaprenyl phosphate + UDP-N-acetylmuramoyl-L-alanyl-D-glutamyl-meso-2,6-diaminopimeloyl-D-alanyl-D-alanine -> Undecaprenyl-diphospho-N-acetylmuramoyl-L-alanyl-D-glutamyl-meso-2,6-diaminopimeloyl-D-alanyl-D-alanine + UMP  (cytosol)
   Genes: S9S_RS09260

10. UDP-N-acetylglucosamine-N-acetylmuramyl-(pentapeptide)pyrophosphoryl-undecaprenol N-acetylglucosamine transferase, EC 2.4.1.227
   UDP-N-acetyl-alpha-D-glucosamine(2-) + Undecaprenyl-diphospho-N-acetylmuramoyl-L-alanyl-D-glutamyl-meso-2,6-diaminopimeloyl-D-alanyl-D-alanine -> H+ + Undecaprenyl-diphospho-N-acetylmuramoyl-(N-acetylglucosamine)-L-ala-D-glu-meso-2,6-diaminopimeloyl-D-ala-D-ala + UDP  (cytosol)
   Genes: S9S_RS09270

11. glutamine synthetase (uaagmda), EC 6.3.1.2
   ATP + Ammonium + Undecaprenyl-diphospho-N-acetylmuramoyl-(N-acetylglucosamine)-L-ala-D-glu-meso-2,6-diaminopimeloyl-D-ala-D-ala -> ADP + H+ + phosphate + Undecaprenyl-diphospho-N-acetylmuramoyl-(N-acetylglucosamine)-L-alanyl-D-glutaminyl-meso-2,6-diaminopimeloyl-D-alanyl-D-alanine  (cytosol)
   Genes: S9S_RS14980

12. Peptidoglycan subunit synthesis
   Peptidoglycan polymer (n-1 subunits) + H+ + Undecaprenyl-diphospho-N-acetylmuramoyl-(N-acetylglucosamine)-L-ala-D-glu-meso-2,6-diaminopimeloyl-D-ala-D-ala -> Peptidoglycan polymer (n subunits) + CO2 + Undecaprenyl diphosphate  (cytosol)
   Genes: S9S_RS12970 or S9S_RS10120 or S9S_RS07790

13. undecaprenyl-diphosphatase, EC 3.6.1.27
   H2O + Undecaprenyl diphosphate -> H+ + phosphate + Undecaprenyl phosphate  (cytosol)
   Genes: S9S_RS16060

14. Teichoic acid glucose substituted export
   Peptidoglycan polymer (n-1 subunits) + Prenol-45n teichoic acid-glucose substituted <-> glycerol teichoic acid (n=45), linked, glucose substituted + Undecaprenyl phosphate  (cytosol)
   Genes: (S9S_RS15095 or S9S_RS16290) and (S9S_RS15100 or S9S_RS16285)

15. Teichoic acid unsubstituted export
   Peptidoglycan polymer (n-1 subunits) + Prenol-45n teichoic acid <-> glycerol teichoic acid (n=45), linked, unsubstituted + Undecaprenyl phosphate  (cytosol)
   Genes: (S9S_RS15095 or S9S_RS16290) and (S9S_RS15100 or S9S_RS16285)

16. Polyglycerol-phosphate alpha-glucosyltransferase
   Prenol-45n teichoic acid + 45 UDPglucose <-> 45 H+ + Prenol-45n teichoic acid-glucose substituted + 45 UDP  (cytosol)

17. Ethanolamine ammonia-lyase, EC 4.3.1.7
   Ethanolamine -> Acetaldehyde + Ammonium  (cytosol)
   Genes: S9S_RS12445 or S9S_RS12440

18. glucosamine-1-phosphate N-acetyltransferase, EC 2.3.1.157
   Acetyl-CoA + D-Glucosamine 1-phosphate -> N-Acetyl-D-glucosamine 1-phosphate + CoA + H+  (cytosol)
   Genes: 1157355.3.101_5_4.peg

19. glutamine synthetase (uaaAgld), EC 6.3.1.2
   ATP + Ammonium + Undecaprenyl-diphospho-N-acetylmuramoyl-(N-acetylglucosamine)-L-alanyl-D-glutamyl-L-lysyl-D-alanyl-D-alanine -> ADP + H+ + phosphate + Undecaprenyl-diphospho-N-acetylmuramoyl-(N-acetylglucosamine)-L-alanyl-D-glutaminyl-L-lysyl-D-alanyl-D-alanine  (cytosol)
   Genes: S9S_RS14980

20. Hexadecanoyl(palmitoyl)-glycerol-3-phosphate O-acyltransferase
   Glycerol 3-phosphate + fa6coa,Iso-C16:0 CoA Isohexadecanoyl-CoA <-> 1-hexadecanoyl-sn-glycerol 3-phosphate + CoA  (cytosol)
   Genes: S9S_RS12500 and S9S_RS18780

21. isoheptadecanoyl-UDP-glucosyltransferase (monoglucosyl)
   1,2-Diisoheptadecanoyl-sn-glycerol + UDPglucose <-> H+ + Monoglucosyl-1,2 diisoheptadecanoylglycerol + UDP  (cytosol)

22. isoheptadecanoyl-UDP-glucosyltransferase (diglucosyl)
   Monoglucosyl-1,2 diisoheptadecanoylglycerol + UDPglucose <-> Diglucosyl-1,2 diisoheptadecanoylglycerol + H+ + UDP  (cytosol)

23. isoheptadecanoyl-lipoteichoic acid synthesis (n=24), linked, unsubstituted, EC 2.7.8.12
   24 CDPglycerol + Diglucosyl-1,2 diisoheptadecanoylglycerol <-> 24 CMP + 24 H+ + Isoheptadecanoyllipoteichoic acid (n=24), linked, unsubstituted  (cytosol)
   Genes: S9S_RS16325

24. Isoheptadecanoyl-lipoteichoic acid synthesis n=24 linked glucose substituted
   Isoheptadecanoyllipoteichoic acid (n=24), linked, unsubstituted + 24 UDPglucose <-> 24 H+ + Isoheptadecanoyllipoteichoic acid (n=24), linked, glucose substituted + 24 UDP  (cytosol)

25. Isoheptadecanoyl-lipoteichoic acid synthesis n=24 unlinked D-alanine substituted
   24 D-alanine + 24 ATP + Isoheptadecanoyllipoteichoic acid (n=24), linked, unsubstituted -> 24 AMP + 24 H2O + Isoheptadecanoyllipoteichoic acid (n=24), linked, D-alanine substituted + 24 Diphosphate  (cytosol)
   Genes: S9S_RS17320

26. isoheptadecanoyl-lipoteichoic acid synthesis (n=24), linked, N-acetylglucosamine substituted, EC 2.7.8.-
   Isoheptadecanoyllipoteichoic acid (n=24), linked, unsubstituted + 24 UDP-N-acetyl-alpha-D-glucosamine(2-) <-> 24 H+ + Isoheptadecanoyllipoteichoic acid (n=24), linked, N-acetyl-D-glucosamine + 24 UDP  (cytosol)
   Genes: S9S_RS15160

27. phosphoglucosamine mutase, EC 5.4.2.10
   D-Glucosamine 1-phosphate <-> D-Glucosamine 6-phosphate  (cytosol)
   Genes: 1157355.3.2061_3.peg

28. Stearoyl-glycerol-3-phosphate O-acyltransferase
   Glycerol 3-phosphate + Stearoyl-CoA (n-C18:0CoA) -> 1-octadecanoyl-sn-glycerol 3-phosphate + CoA  (cytosol)
   Genes: S9S_RS12500 and S9S_RS18780

29. Stearoyl-UDP-glucosyltransferase monoglucosyl
   1,2-Diacyl-sn-glycerol (dioctadecanoyl, n-C18:0) + UDPglucose -> H+ + Monoglucosyl-1,2 distearoylglycerol + UDP  (cytosol)

30. Stearoyl-UDP-glucosyltransferase diglucosyl
   Monoglucosyl-1,2 distearoylglycerol + UDPglucose -> Diglucosyl-1,2 distearoylglycerol + H+ + UDP  (cytosol)

31. stearoyl-lipoteichoic acid synthesis (n=24), linked, unsubstituted, EC 2.7.8.12
   24 CDPglycerol + Diglucosyl-1,2 distearoylglycerol <-> 24 CMP + 24 H+ + Stearoyllipoteichoic acid (n=24), linked, unsubstituted  (cytosol)
   Genes: S9S_RS16325

32. Stearoyl-lipoteichoic acsd synthesis n=24 linked glucose substituted
   Stearoyllipoteichoic acid (n=24), linked, unsubstituted + 24 UDPglucose <-> 24 H+ + Stearoyllipoteichoic acid (n=24), linked, glucose substituted + 24 UDP  (cytosol)

33. Stearoyl-lipoteichoic acid synthesis n=24 unlinked D-alanine substituted
   24 D-alanine + 24 ATP + Stearoyllipoteichoic acid (n=24), linked, unsubstituted -> 24 AMP + 24 H2O + 24 Diphosphate + Stearoyllipoteichoic acid (n=24), linked, D-alanine substituted  (cytosol)
   Genes: S9S_RS17320

34. stearoyl-lipoteichoic acid synthesis (n=24), linked, N-acetylglucosamine substituted, EC 2.7.8.-
   Stearoyllipoteichoic acid (n=24), linked, unsubstituted + 24 UDP-N-acetyl-alpha-D-glucosamine(2-) <-> 24 H+ + Stearoyllipoteichoic acid (n=24), linked, N-acetyl-D-glucosamine + 24 UDP  (cytosol)
   Genes: S9S_RS15160

35. Tetradecanoyl-CoA(myristoyl)-glycerol-3-phosphate O-acyltransferase
   Glycerol 3-phosphate + Tetradecanoyl-CoA (n-C14:0CoA) <-> 1-tetradecanoyl-sn-glycerol 3-phosphate + CoA  (cytosol)
   Genes: S9S_RS12500 and S9S_RS18780

36. DTDP-4-Dehydrorhamnose 3, 5-Epimerase, EC 5.1.3.13
   dTDP-4-dehydro-6-deoxy-alpha-D-glucose(2-) -> dTDP-4-dehydro-6-deoxy-L-mannose(2-)  (cytosol)
   Genes: S9S_RS15135

37. myristoyl-lipoteichoic acid synthesis (n=24), linked, unsubstituted, EC 2.7.8.12
   24 CDPglycerol + Diglucosyl-1,2 dimyristoylglycerol <-> 24 CMP + 24 H+ + Myristoyllipoteichoic acid (n=24), linked, unsubstituted  (cytosol)
   Genes: S9S_RS16325

38. Myristoyl-lipoteichoic acid synthesis n=24 unlinked D-alanine substituted
   24 D-alanine + 24 ATP + Myristoyllipoteichoic acid (n=24), linked, unsubstituted -> 24 AMP + 24 H2O + Myristoyllipoteichoic acid (n=24), linked, D-alanine substituted + 24 Diphosphate  (cytosol)
   Genes: S9S_RS17320

39. myristoyl-lipoteichoic acid synthesis (n=24), linked, N-acetylglucosamine substituted, EC 2.7.8.-
   Myristoyllipoteichoic acid (n=24), linked, unsubstituted + 24 UDP-N-acetyl-alpha-D-glucosamine(2-) <-> 24 H+ + Myristoyllipoteichoic acid (n=24), linked, N-acetyl-D-glucosamine + 24 UDP  (cytosol)
   Genes: S9S_RS15160

40. palmitoyl-lipoteichoic acid synthesis (n=24), linked, unsubstituted, EC 2.7.8.12
   24 CDPglycerol + Diglucosyl-1,2 dipalmitoylglycerol <-> 24 CMP + 24 H+ + Palmitoyllipoteichoic acid (n=24), linked, unsubstituted  (cytosol)
   Genes: S9S_RS16325

41. Palmitoyl-lipoteichoic acid synthesis n=24 unlinked D-alanine substituted
   24 D-alanine + 24 ATP + Palmitoyllipoteichoic acid (n=24), linked, unsubstituted -> 24 AMP + 24 H2O + Palmitoyllipoteichoic acid (n=24), linked, D-alanine substituted + 24 Diphosphate  (cytosol)
   Genes: S9S_RS17320

42. palmitoyl-lipoteichoic acid synthesis (n=24), linked, N-acetylglucosamine substituted, EC 2.7.8.-
   Palmitoyllipoteichoic acid (n=24), linked, unsubstituted + 24 UDP-N-acetyl-alpha-D-glucosamine(2-) <-> 24 H+ + Palmitoyllipoteichoic acid (n=24), linked, N-acetyl-D-glucosamine + 24 UDP  (cytosol)
   Genes: S9S_RS15160

43. anteisopentadecanoyl-lipoteichoic acid synthesis (n=24), linked, unsubstituted, EC 2.7.8.12
   24 CDPglycerol + Diglucosyl-1,2 dianteisopentadecanoylglycerol <-> Anteisopentadecanoyllipoteichoic acid (n=24), linked, unsubstituted + 24 CMP + 24 H+  (cytosol)
   Genes: S9S_RS16325

44. Anteisopentadecanoyl-lipoteichoic acid synthesis n=24 unlinked D-alanine substituted
   Anteisopentadecanoyllipoteichoic acid (n=24), linked, unsubstituted + 24 D-alanine + 24 ATP -> Anteisopentadecanoyllipoteichoic acid (n=24), linked, D-alanine substituted + 24 AMP + 24 H2O + 24 Diphosphate  (cytosol)
   Genes: S9S_RS17320

45. anteisopentadecanoyl-lipoteichoic acid synthesis (n=24), linked, N-acetylglucosamine substituted, EC 2.7.8.-
   Anteisopentadecanoyllipoteichoic acid (n=24), linked, unsubstituted + 24 UDP-N-acetyl-alpha-D-glucosamine(2-) <-> Anteisopentadecanoyllipoteichoic acid (n=24), linked, N-acetyl-D-glucosamine + 24 H+ + 24 UDP  (cytosol)
   Genes: S9S_RS15160

46. anteisoheptadecanoyl-lipoteichoic acid synthesis (n=24), linked, unsubstituted, EC 2.7.8.12
   24 CDPglycerol + Diglucosyl-1,2 dianteisoheptadecanoylglycerol <-> Anteisoheptadecanoyllipoteichoic acid (n=24), linked, unsubstituted + 24 CMP + 24 H+  (cytosol)
   Genes: S9S_RS16325

47. Anteisoheptadecanoyl-lipoteichoic acid synthesis n=24 linked glucose substituted
   Anteisoheptadecanoyllipoteichoic acid (n=24), linked, unsubstituted + 24 UDPglucose <-> Anteisoheptadecanoyllipoteichoic acid (n=24), linked, glucose substituted + 24 H+ + 24 UDP  (cytosol)

48. Anteisoheptadecanoyl-lipoteichoic acid synthesis n=24 unlinked D-alanine substituted
   Anteisoheptadecanoyllipoteichoic acid (n=24), linked, unsubstituted + 24 D-alanine + 24 ATP -> Anteisoheptadecanoyllipoteichoic acid (n=24), linked, D-alanine substituted + 24 AMP + 24 H2O + 24 Diphosphate  (cytosol)
   Genes: S9S_RS17320

49. anteisoheptadecanoyl-lipoteichoic acid synthesis (n=24), linked, N-acetylglucosamine substituted, EC 2.7.8.-
   Anteisoheptadecanoyllipoteichoic acid (n=24), linked, unsubstituted + 24 UDP-N-acetyl-alpha-D-glucosamine(2-) <-> Anteisoheptadecanoyllipoteichoic acid (n=24), linked, N-acetyl-D-glucosamine + 24 H+ + 24 UDP  (cytosol)
   Genes: S9S_RS15160

50. isotetradecanoyl-lipoteichoic acid synthesis (n=24), linked, unsubstituted, EC 2.7.8.12
   24 CDPglycerol + Diglucosyl-1,2 diisotetradecanoylglycerol <-> 24 CMP + 24 H+ + Isotetradecanoyllipoteichoic acid (n=24), linked, unsubstituted  (cytosol)
   Genes: S9S_RS16325

51. Isotetradecanoyl-lipoteichoic acid synthesis n=24 unlinked D-alanine substituted
   24 D-alanine + 24 ATP + Isotetradecanoyllipoteichoic acid (n=24), linked, unsubstituted -> 24 AMP + 24 H2O + Isotetradecanoyllipoteichoic acid (n=24), linked, D-alanine substituted + 24 Diphosphate  (cytosol)
   Genes: S9S_RS17320

52. isotetradecanoyl-lipoteichoic acid synthesis (n=24), linked, N-acetylglucosamine substituted, EC 2.7.8.-
   Isotetradecanoyllipoteichoic acid (n=24), linked, unsubstituted + 24 UDP-N-acetyl-alpha-D-glucosamine(2-) <-> 24 H+ + Isotetradecanoyllipoteichoic acid (n=24), linked, N-acetyl-D-glucosamine + 24 UDP  (cytosol)
   Genes: S9S_RS15160

53. isopentadecanoyl-lipoteichoic acid synthesis (n=24), linked, unsubstituted, EC 2.7.8.12
   24 CDPglycerol + Diglucosyl-1,2 diisopentadecanoylglycerol <-> 24 CMP + 24 H+ + Isopentadecanoyllipoteichoic acid (n=24), linked, unsubstituted  (cytosol)
   Genes: S9S_RS16325

54. Isopentadecanoyl-lipoteichoic acid synthesis n=24 unlinked D-alanine substituted
   24 D-alanine + 24 ATP + Isopentadecanoyllipoteichoic acid (n=24), linked, unsubstituted -> 24 AMP + 24 H2O + Isopentadecanoyllipoteichoic acid (n=24), linked, D-alanine substituted + 24 Diphosphate  (cytosol)
   Genes: S9S_RS17320

55. isopentadecanoyl-lipoteichoic acid synthesis (n=24), linked, N-acetylglucosamine substituted, EC 2.7.8.-
   Isopentadecanoyllipoteichoic acid (n=24), linked, unsubstituted + 24 UDP-N-acetyl-alpha-D-glucosamine(2-) <-> 24 H+ + Isopentadecanoyllipoteichoic acid (n=24), linked, N-acetyl-D-glucosamine + 24 UDP  (cytosol)
   Genes: S9S_RS15160

56. isohexadecanoyl-lipoteichoic acid synthesis (n=24), linked, unsubstituted, EC 2.7.8.12
   24 CDPglycerol + Diglucosyl-1,2 diisohexadecanoylglycerol <-> 24 CMP + 24 H+ + Isohexadecanoyllipoteichoic acid (n=24), linked, unsubstituted  (cytosol)
   Genes: S9S_RS16325

57. Isohexadecanoyl-lipoteichoic acid synthesis n=24 unlinked D-alanine substituted
   24 D-alanine + 24 ATP + Isohexadecanoyllipoteichoic acid (n=24), linked, unsubstituted -> 24 AMP + 24 H2O + Isohexadecanoyllipoteichoic acid (n=24), linked, D-alanine substituted + 24 Diphosphate  (cytosol)
   Genes: S9S_RS17320

58. isohexadecanoyl-lipoteichoic acid synthesis (n=24), linked, N-acetylglucosamine substituted, EC 2.7.8.-
   Isohexadecanoyllipoteichoic acid (n=24), linked, unsubstituted + 24 UDP-N-acetyl-alpha-D-glucosamine(2-) <-> 24 H+ + Isohexadecanoyllipoteichoic acid (n=24), linked, N-acetyl-D-glucosamine + 24 UDP  (cytosol)
   Genes: S9S_RS15160

59. UDP-N-acetylenolpyruvoylglucosamine reductase, EC 1.1.1.158
   H+ + NADPH + UDP-N-acetyl-3-O-(1-carboxyvinyl)-D-glucosamine -> NADP+ + UDP-N-acetylmuramate  (cytosol)
   Genes: S9S_RS17265

60. UDP-N-acetylmuramoyl-L-alanine synthetase, EC 6.3.2.8
   L-alanine + ATP + UDP-N-acetylmuramate -> ADP + H+ + phosphate + UDP-N-acetylmuramoyl-L-alanine  (cytosol)
   Genes: S9S_RS13755

61. UDP-N-acetylmuramoyl-L-alanyl-D-glutamate synthetase, EC 6.3.2.9
   ATP + D-Glutamate + UDP-N-acetylmuramoyl-L-alanine -> ADP + H+ + phosphate + UDP-N-acetylmuramoyl-L-alanyl-D-glutamate  (cytosol)
   Genes: S9S_RS09265

62. UDP-N-acetylmuramoyl-L-alanyl-D-glutamyl-meso-2,6-diaminopimelate synthetase, EC 6.3.2.13
   meso-2,6-Diaminoheptanedioate + ATP + UDP-N-acetylmuramoyl-L-alanyl-D-glutamate -> ADP + H+ + phosphate + UDP-N-acetylmuramoyl-L-alanyl-D-gamma-glutamyl-meso-2,6-diaminopimelate  (cytosol)

63. UDP-N-acetylmuramoyl-L-alanyl-D-glutamyl-meso-2,6-diaminopimeloyl-D-alanyl-D-alanine synthetase, EC 6.3.2.15
   D-Alanyl-D-alanine + ATP + UDP-N-acetylmuramoyl-L-alanyl-D-gamma-glutamyl-meso-2,6-diaminopimelate -> ADP + H+ + phosphate + UDP-N-acetylmuramoyl-L-alanyl-D-glutamyl-meso-2,6-diaminopimeloyl-D-alanyl-D-alanine  (cytosol)

64. Undecaprenyl diphosphate synthase, EC 2.5.1.31
   Farnesyl diphosphate + 8 Isopentenyl diphosphate -> 8 Diphosphate + Undecaprenyl diphosphate  (cytosol)
   Genes: S9S_RS16335

Subsystem: Cell wall biosynthesis